Folate metabolism in Escherichia coli 97 0264
Subsystem of AGORA2 Escherichia coli 97 0264, a genome-scale metabolic model of Escherichia coli 97 0264, version 2.01. It holds 29 reactions and 34 genes.

- chorismate + L-glutamine -> 4-amino-4-deoxychorismate + L-glutamate in the cytosol. 4-amino-4-deoxychorismate synthase (EC 2.6.1.85), encoded by 869676.4.1831_21.peg or 869676.4.3120_22.peg.
- 4-amino-4-deoxychorismate -> 4-Aminobenzoate + H+ + Pyruvate in the cytosol. 4-aminobenzoate synthase (EC 4.1.3.38), encoded by 869676.4.839.peg.
- 2-Amino-4-hydroxy-6-hydroxymethyl-7,8-dihydropteridine + 4-Aminobenzoate -> Dihydropteroate + H2O in the cytosol. dihydropteroate synthase (EC 2.5.1.15), encoded by (WP_000764731.1 or EC970264_RS18280) or WP_000445253.1.
- ATP + Dihydropteroate + L-glutamate -> ADP + 7,8-Dihydrofolate + H+ + phosphate in the cytosol. dihydrofolate synthase (EC 6.3.2.12), encoded by 869676.4.2595_11_19.peg.
- 7,8-Dihydrofolate + NADP+ <-> Folate + NADPH in the cytosol. dihydrofolate reductase (EC 1.5.1.3), encoded by EC970264_RS05650 or (EC970264_RS24000 or EC970264_RS15395 or WP_000624375.1).
- 7,8-Dihydrofolate + H+ + NADPH <-> NADP+ + 5,6,7,8-Tetrahydrofolate in the cytosol. Dihydrofolate Reductase (EC 1.5.1.3), encoded by 869676.4.4306_12.peg.
- 5-formyltetrahydrofolate(2-) + L-glutamate <-> H+ + N-Formyl-L-glutamate + 5,6,7,8-Tetrahydrofolate in the cytosol. 5-Formyltetrahydrofolate:L-glutamate N-formiminotransferase, encoded by EC970264_RS17745 or WP_000004454.1.
- ATP + L-glutamate + 5,6,7,8-Tetrahydrofolate -> ADP + H+ + phosphate + Tetrahydrofolyl-[Glu](2) in the cytosol. TetrahydrofolateL-glutamate gamma-ligase (ADP-forming) (EC 6.3.2.17), encoded by 869676.4.2595_11_19.peg.
- 5-Formiminotetrahydrofolate + L-glutamate <-> N-Formimidoyl-L-glutamate + H+ + 5,6,7,8-Tetrahydrofolate in the cytosol. Glutamate formiminotransferase (EC 2.1.2.5) @ Glutamate formyltransferase, encoded by EC970264_RS17745 or WP_000004454.1.
- Glycine + NAD+ + 5,6,7,8-Tetrahydrofolate -> CO2 + 5,10-Methylenetetrahydrofolate + NADH + Ammonium in the cytosol. Glycine Cleavage System (EC 2.1.2.10), encoded by WP_000173474.1 or EC970264_RS00795 or WP_001028614.1.
- 5-Methyltetrahydrofolate + NADP+ <-> 2 H+ + 5,10-Methylenetetrahydrofolate + NADPH in the cytosol. methylenetetrahydrofolate reductase NADPH2 (EC 1.5.1.20), encoded by EC970264_RS14175 or WP_000007523.1.
- 5,10-Methylenetetrahydrofolate + NADP+ <-> 5,10-Methenyltetrahydrofolate + NADPH in the cytosol. Methylenetetrahydrofolate Dehydrogenase (NADP) (EC 1.5.1.5), encoded by EC970264_RS11660 and EC970264_RS11660.
- 5-formyltetrahydrofolate(2-) + H+ <-> H2O + 5,10-Methenyltetrahydrofolate in the cytosol. aminomethyltransferase, encoded by WP_001028614.1 or WP_000173474.1 or EC970264_RS00795.
- H2O + 5,10-Methenyltetrahydrofolate <-> 10-Formyltetrahydrofolate + H+ in the cytosol. Methenyltetrahydrofolate Cyclohydrolase (EC 3.5.4.9), encoded by EC970264_RS11660 and EC970264_RS11660.
- 10-Formyltetrahydrofolate + ATP + 4 L-glutamate -> 10-formyltetrahydrofolate-[Glu](5) + ADP + 3 H2O + H+ + phosphate in the cytosol. Folylpolyglutamate Synthetase (10Fthf) (EC 6.3.2.17), encoded by EC970264_RS01900 and EC970264_RS01900.
- 10-Formyltetrahydrofolate + H2O -> Formate + H+ + 5,6,7,8-Tetrahydrofolate in the cytosol. formyltetrahydrofolate deformylase (EC 3.5.1.10), encoded by EC970264_RS07330 or WP_000555849.1.
- N2-Formyl-N1-(5-phospho-D-ribosyl)glycinamide + 2 H+ + 5,6,7,8-Tetrahydrofolate <-> N1-(5-Phospho-D-ribosyl)glycinamide + H2O + 5,10-Methenyltetrahydrofolate in the cytosol. rxn03005, encoded by WP_001028614.1 or WP_000173474.1 or EC970264_RS00795.
- 2-Amino-4-hydroxy-6-hydroxymethyl-7,8-dihydropteridine diphosphate + 4-Aminobenzoate -> Dihydropteroate + Diphosphate in the cytosol. dihydropteroate synthase (EC 2.5.1.15), encoded by 869676.4.1673.peg.
- 7,8-dihydroneopterin 3-triphosphate(4-) + 3 H2O -> Dihydroneopterin + 2 H+ + 3 phosphate in the cytosol. alkaline phosphatase (Dihydroneopterin) (EC 3.1.3.1), encoded by EC970264_RS22810 or WP_001297128.1.
- Dihydroneopterin -> 2-Amino-4-hydroxy-6-hydroxymethyl-7,8-dihydropteridine + glycolaldehyde in the cytosol. dihydroneopterin aldolase (EC 4.1.2.25), encoded by 869676.4.1547_7.peg.
- 2-Amino-4-hydroxy-6-hydroxymethyl-7,8-dihydropteridine + ATP -> 2-Amino-4-hydroxy-6-hydroxymethyl-7,8-dihydropteridine diphosphate + AMP + H+ in the cytosol. 2-amino-4-hydroxy-6-hydroxymethyldihydropteridine diphosphokinase (EC 2.7.6.3), encoded by 869676.4.4205.peg.
- meso-2,6-Diaminoheptanedioate + H2O + NADP+ <-> H+ + L-2-Amino-6-oxopimelate + NADPH + Ammonium in the cytosol. Meso-diaminopimelate D-dehydrogenase (EC 1.4.1.16), encoded by 869676.4.1189.peg.
- 7,8-dihydroneopterin 3-triphosphate(4-) + H2O -> Dihydroneopterin monophosphate + H+ + Diphosphate in the cytosol. Dihydroneopterin triphosphate pyrophosphatase (EC 3.6.1.-), no gene assigned.
- Dihydroneopterin monophosphate + H2O -> Dihydroneopterin + phosphate in the cytosol. Dihydroneopterin monophosphate dephosphorylase (EC 3.6.1.-), no gene assigned.
- 5-formyltetrahydrofolate(2-) + ATP -> ADP + 5,10-Methenyltetrahydrofolate + phosphate in the cytosol. 5-Formethyltetrahydrofolate Cyclo-Ligase (EC 6.3.3.2), encoded by WP_000192748.1 or EC970264_RS20260.
- GTP + H2O -> Formamidopyrimidine nucleoside triphosphate in the cytosol. GTP 7, 8-8, 9-Dihydrolase (EC 3.5.4.16), encoded by EC970264_RS02690 or (EC970264_RS15770 or WP_001065694.1).
- Formamidopyrimidine nucleoside triphosphate + H2O -> 2,5-Diaminopyrimidine nucleoside triphosphate + Formate + H+ in the cytosol. Formamidopyrimidine Nucleoside Triphosphate 7, 8-8, 9-Dihydrolase (EC 3.5.4.16), encoded by EC970264_RS02690 or (WP_001065694.1 or EC970264_RS15770).
- 2,5-Diaminopyrimidine nucleoside triphosphate -> 2,5-Diamino-6-(5-triphosphoryl-3,4-trihydroxy-2-oxopentyl)- amino-4-oxopyrimidine in the cytosol. GTP 7, 8-8, 9-Dihydrolase (EC 3.5.4.16), encoded by EC970264_RS02690 or (EC970264_RS15770 or WP_001065694.1).
- 7,8-dihydroneopterin 3-triphosphate(4-) + H2O -> 2,5-Diamino-6-(5-triphosphoryl-3,4-trihydroxy-2-oxopentyl)- amino-4-oxopyrimidine in the cytosol. 2-Amino-4-Hydroxy-6- (Erythro-1, 2, 3-Trihydroxypropyl) Dihydropteridine Triphosphate 7, 8-8, 9-Dihydrolase (EC 3.5.4.16), encoded by EC970264_RS02690 or (EC970264_RS15770 or WP_001065694.1).

Genes: EC970264_RS17745, WP_000004454.1, 869676.4.839.peg, 869676.4.1831_21.peg, 869676.4.3120_22.peg, EC970264_RS22810, WP_001297128.1, 869676.4.1189.peg, EC970264_RS05650, EC970264_RS24000, EC970264_RS15395, WP_000624375.1, 869676.4.4306_12.peg, 869676.4.2595_11_19.peg, 869676.4.1547_7.peg, WP_000764731.1, EC970264_RS18280, WP_000445253.1, 869676.4.1673.peg, WP_001028614.1, WP_000173474.1, EC970264_RS00795, EC970264_RS01900, WP_000192748.1, EC970264_RS20260, EC970264_RS07330, WP_000555849.1, 869676.4.4205.peg, EC970264_RS14175, WP_000007523.1, EC970264_RS11660, EC970264_RS02690, EC970264_RS15770, WP_001065694.1